Enterobacter_3 (cgj-tang/MAMBO_MCMC_run): Lipopolysaccharide biosynthesis
Organism: Enterobacter sp. 638
18 reactions and 13 genes.
The model file names no subsystems; reactions are grouped by the subsystem or pathway that their identifiers have in BiGG, VMH, KEGG or MetaCyc, so a group may be only a fragment of its pathway.

reaction | equation | compartment | EC | gene rule | PMID
rxn02331_c0: phosphoenolpyruvate D arabinose 5 phosphate C 1 carboxyvinyltransferase phosphate hydrolysing 2 carboxy 2 oxoethyl forming | H2O + Phosphoenolpyruvate + D-Arabinose5-phosphate => Phosphate + 3-Deoxy-D-manno-octulosonate8-phosphate | cytosol_0 | 2.5.1.55, 4.1.2.16 | fig|399742.10.peg.2476 | -
rxn02404_c0: 3-Deoxy-D-manno-octulosonate-8-phosphate 8-phosphohydrolase | H2O + 3-Deoxy-D-manno-octulosonate8-phosphate => Phosphate + KDO | cytosol_0 | 3.1.3.45 | fig|399742.10.peg.3794 | -
rxn02405_c0: CTP:3-deoxy-D-manno-octulosonate cytidylyltransferase | CTP + KDO => PPi + H+ + CMP-KDO | cytosol_0 | 2.7.7.38 | (fig|399742.10.peg.1572) or (fig|399742.10.peg.846) | -
rxn03182_c0: CMP 3 deoxy D manno oct 2 ulosonate lipid IVA 3 deoxy D manno oct 2 ulosonate transferase | CMP-KDO + Lipid IV(A) => CMP + H+ + KDO-lipid IV(A) | cytosol_0 | 2.4.99.12 | unknown gene | -
rxn03439_c0: CMP 3 deoxy D manno oct 2 ulosonate KDO lipid IVA 3 deoxy D manno oct 2 ulosonate transferase | CMP-KDO + KDO-lipid IV(A) => CMP + H+ + kdo2-lipid iva | cytosol_0 | 2.4.99.13 | unknown gene | -
rxn06865_c0: Endotoxin Synthesis (lauroyl transferase) | kdo2-lipid iva + Dodecanoyl-ACP => Lauroyl-KDO2-lipid IV(A) + ACP | cytosol_0 | 2.3.1.-, 2.3.1.241 | fig|399742.10.peg.1707 | -
rxn06848_c0: Endotoxin Synthesis (myristoyl transferase) | Lauroyl-KDO2-lipid IV(A) + Myristoyl-ACP => kdo2-lipid a + ACP | cytosol_0 | 2.3.1.- | unknown gene | -
rxn06729_c0: 3 Hydroxytetradecanoly acyl carrier protein UDP N acetyl glucosamine 3 O 3 hydroxytetradecanoyltransferase | UDP-N-acetylglucosamine + H+ + HMA => UDP-3-O-(beta-hydroxymyristoyl)-N-acetylglucosamine + ACP | cytosol_0 | 2.3.1.129 | fig|399742.10.peg.852 | -
rxn03146_c0: UDP 3 O 3R 3 hydroxymyristoyl N acetylglucosamine amidohydrolase | H2O + UDP-3-O-(beta-hydroxymyristoyl)-N-acetylglucosamine <=> Acetate + UDP-3-O-(beta-hydroxymyristoyl)-D-glucosamine | cytosol_0 | 3.5.1.108 | fig|399742.10.peg.772 | -
rxn06723_c0: 3R 3 hydroxymyristoyl acyl carrier protein UDP 3 O 3R 3 hydroxymyristoyl alpha D glucosamine N acetyltransferase | UDP-3-O-(beta-hydroxymyristoyl)-D-glucosamine + HMA => UDP-2,3-bis(3-hydroxytetradecanoyl)glucosamine + ACP | cytosol_0 | 2.3.1.191 | fig|399742.10.peg.850 | -
rxn03159_c0: UDP 2 3 bis3 hydroxytetradecanoylglucosamine 2 3 bis 3 hydroxytetradecanoyl alpha D glucosaminyl 1 phosphate 2 3 bis3 hydroxytetradecanoyl glucosaminyltransferase | UDP-2,3-bis(3-hydroxytetradecanoyl)glucosamine + Lipid X <=> UDP + Lipid A disaccharide | cytosol_0 | 2.4.1.182 | fig|399742.10.peg.853 | -
rxn03181_c0: ATP 2 3 2 3 tetrakis3 hydroxytetradecanoyl D glucosaminyl beta D 1 6 glucosaminyl alpha phosphate 4 O phosphotransferase | ATP + Lipid A disaccharide <=> ADP + H+ + Lipid IV(A) | cytosol_0 | 2.7.1.130 | fig|399742.10.peg.1569 | -
rxn03130_c0: UDP 2 3 bis3R 3 hydroxymyristoyl alpha D glucosamine 2 3 bis3R 3 hydroxymyristoyl beta D glucosaminyl 1 phosphate phosphohydrolase | H2O + UDP-2,3-bis(3-hydroxytetradecanoyl)glucosamine => 2 H+ + UMP + Lipid X | cytosol_0 | 3.6.1.54 | fig|399742.10.peg.1116 | -
rxn03917_c0: D glycero beta D manno heptose 7 phosphate aldose ketose isomerase | Sedoheptulose7-phosphate => D-Glycero-D-manno-heptose7-phosphate | cytosol_0 | 5.3.1.28 | unknown gene | -
rxn03918_c0: ATP D glycero beta D manno heptose 7 phosphate 1 phosphotransferase | ATP + D-Glycero-D-manno-heptose7-phosphate => ADP + H+ + D-Glycero-D-manno-heptose1-7-bisphosphate | cytosol_0 | 2.7.1.167 | unknown gene | -
rxn03919_c0: D glycero beta D manno heptose 1 7 bisphosphate 7 phosphohydrolase | H2O + D-Glycero-D-manno-heptose1-7-bisphosphate => Phosphate + D-Glycero-D-manno-heptose1-phosphate | cytosol_0 | 3.1.3.82 | fig|399742.10.peg.871 | -
rxn03916_c0: ATP D glycero beta D manno heptose 1 phosphate adenylyltransferase | ATP + D-Glycero-D-manno-heptose1-phosphate => PPi + ADP-D-glycero-D-manno-heptose | cytosol_0 | 2.7.7.70 | unknown gene | -
rxn03511_c0: ADP-D-glycero-D-manno-heptose 6-epimerase | ADP-D-glycero-D-manno-heptose <=> ADP-L-glycero-D-manno-heptose | cytosol_0 | 5.1.3.20 | fig|399742.10.peg.240 | -